D-sorbitol biosynthesis I in an organism or community that the file does not name
Subsystem of Prokaryote_Universal (emmamglass/reconstructor), a genome-scale metabolic model of an organism or community that the file does not name. It holds 6 reactions.
The model file names no subsystems; reactions are grouped by the subsystem or pathway that their identifiers have in BiGG, VMH, KEGG or MetaCyc, so a group may be only a fragment of its pathway.

- NADP + D-mannitol-1-phosphate ⇌ NADPH + H+ + D-glucose-6-phosphate in the cytosol. D-Sorbitol 6-phosphate:NADP+ 1-oxidoreductase (EC 1.1.1.200), no gene assigned.
- H2O + D-mannitol-1-phosphate ⇌ Phosphate + Sorbitol in the cytosol. Sorbitol-6-phosphate phosphohydrolase (EC 3.1.3.50), no gene assigned.
- H2O + D-mannitol-1-phosphate ⇌ Phosphate + Sorbitol in the cytosol. Sorbitol-6-phosphate phosphohydrolase (EC 3.1.3.50), no gene assigned.
- NADP + D-mannitol-1-phosphate ⇌ NADPH + H+ + beta-D-Glucose 6-phosphate in the cytosol. D-Sorbitol 6-Phosphate:Nadp+ 1-Oxidoreductase (EC 1.1.1.200), no gene assigned.
- NADP + D-mannitol-1-phosphate ⇌ NADPH + H+ + beta-D-Glucose 6-phosphate in the cytosol. Aldose-6-Phosphate Reductase (Nadph) (EC 1.1.1.200), no gene assigned.
- NADP + D-mannitol-1-phosphate ⇌ NADPH + H+ + beta-D-Glucose 6-phosphate in the cytosol. Aldose-6-Phosphate Reductase (Nadph) (EC 1.1.1.200), no gene assigned.